saponin biosynthesis II in an organism or community that the file does not name
Subsystem of Generated from BioCyc Pathway/Genome Database (bernardnguyen/RetSynth), a genome-scale metabolic model of an organism or community that the file does not name. It holds 8 reactions.

1. RXN-9000, EC 2.4.1.17
   oleanolate + UDP-alpha-D-glucuronate => H+ + oleanolate 3 beta-D-glucuronoside + UDP  (CCO-CYTOSOL)

2. RXN-9002, EC 2.4.1.-
   UDP-alpha-D-glucose + oleanolate 3 beta-D-glucuronoside => oleanolate 3-beta-D-glucuronoside-28-glucoside + UDP  (CCO-CYTOSOL)

3. RXN-9004, EC 2.4.1.-
   UDP-alpha-D-galactose + oleanolate 3-beta-D-glucuronoside-28-glucoside => H+ + oleanolate 3-beta-D-glucuronoside-(3,1)-galactoside-28-glucoside + UDP  (CCO-CYTOSOL)

4. RXN-9007, EC 2.4.1.-
   UDP-alpha-D-glucose + oleanolate 3-beta-D-glucuronoside-(3,1)-galactoside-28-glucoside => H+ + oleanolate-3-beta-D-glucuronoside-(3,1)-galactoside-(4,1)-glucoside-28-glucoside + UDP  (CCO-CYTOSOL)

5. RXN-9001, EC 2.4.1.-
   UDP-alpha-D-galactose + oleanolate 3 beta-D-glucuronoside => H+ + UDP + oleanolate 3-beta-D-glucuronoside-(3,1)-galactoside  (CCO-CYTOSOL)

6. RXN-9005, EC 2.4.1.-
   UDP-alpha-D-glucose + oleanolate 3-beta-D-glucuronoside-(3,1)-galactoside => oleanolate 3-beta-D-glucuronoside-(3,1)-galactoside-28-glucoside + UDP  (CCO-CYTOSOL)

7. RXN-9008, EC 2.4.1.-
   UDP-alpha-D-glucose + oleanolate 3-beta-D-glucuronoside-(3,1)-galactoside => H+ + oleanolate-3-beta-D-glucuronoside-(3,1)-galactoside-(4,1)-glucoside + UDP  (CCO-CYTOSOL)

8. RXN-9006, EC 2.4.1.-
   UDP-alpha-D-glucose + oleanolate-3-beta-D-glucuronoside-(3,1)-galactoside-(4,1)-glucoside => oleanolate-3-beta-D-glucuronoside-(3,1)-galactoside-(4,1)-glucoside-28-glucoside + UDP  (CCO-CYTOSOL)